One subsystem of Path2Models BMID000000141180, a genome-scale metabolic model of Spirochaeta coccoides (strain ATCC BAA-1237 / DSM 17374 / SPN1): 1 reaction and 1 gene.
The model assigns no subsystems; reactions are grouped by the KEGG pathway of their KEGG reaction, so a group may be only a fragment of its pathway. Arrows are two-way because the pipeline did not curate directions.

reaction | equation | compartment | EC | gene rule | PMID
4-Nitrophenyl phosphate phosphohydrolase | H2O + 4-nitrophenyl phosphate <-> H(+) + 4-nitrophenolate + phosphate | intracellular | 3.1.3.1, 3.1.3.2, 3.1.3.41 | Spico_0158 | -

Subsystem: Aminobenzoate degradation